# Nicotinate and nicotinamide metabolism - Francisella tularensis subsp. holarctica PHIT-FT049
KEGG pathway fto00760
Organism: Francisella tularensis subsp. holarctica PHIT-FT049 (Prokaryotes > Bacteria > other Gammaproteobacteria > Francisella)
Derived from the reference map by orthology, which does not show that the pathway is active here.
Class: Metabolism > Metabolism of cofactors and vitamins

NAD biosynthesis, aspartate => quinolinate => NAD (module M00115, partly present)
1) L-Aspartate => Iminoaspartate. L-Aspartate + Oxygen <=> Iminoaspartate + Hydrogen peroxide (R00481, EC 1.4.3.16). Catalysed by L-aspartate oxidase: X557_07165.
2) Iminoaspartate => Quinolinate. Quinolinate + 2 H2O + Orthophosphate <=> Iminoaspartate + Glycerone phosphate (R04292, EC 2.5.1.72). Catalysed by quinolinate synthase: X557_07175.
3) Quinolinate => Nicotinate D-ribonucleotide. Nicotinate D-ribonucleotide + Diphosphate + CO2 <=> Quinolinate + 5-Phospho-alpha-D-ribose 1-diphosphate (R03348, EC 2.4.2.19). Catalysed by nicotinate-nucleotide pyrophosphorylase (carboxylating): X557_07170.
4) Nicotinate D-ribonucleotide <=> Deamino-NAD+. ATP + Nicotinate D-ribonucleotide <=> Diphosphate + Deamino-NAD+ (R03005, EC 2.7.7.1). Catalysed by bifunctional NMN adenylyltransferase/nudix hydrolase: X557_02440.
5) Deamino-NAD+ => NAD+. ATP + Deamino-NAD+ + Ammonia <=> AMP + Diphosphate + NAD+ (R00189, EC 6.3.1.5). Catalysed by NAD+ synthase: X557_03680.

Further reactions
* Nicotinate D-ribonucleoside <=> Nicotinate. Nicotinate D-ribonucleoside + Orthophosphate <=> Nicotinate + alpha-D-Ribose 1-phosphate + H+ (R02295, EC 2.4.2.1). Catalysed by purine-nucleoside phosphorylase: deoD (X557_07560).
* Nicotinamide D-ribonucleotide <=> NAD+. ATP + Nicotinamide D-ribonucleotide <=> Diphosphate + NAD+ (R00137, EC 2.7.7.1). Catalysed by bifunctional NMN adenylyltransferase/nudix hydrolase: X557_02440.
* NAD+ => NADP+. ATP + NAD+ <=> ADP + NADP+ (R00104, EC 2.7.1.23). Catalysed by NAD+ kinase: X557_03340.
* NAD+ <=> NADP+. NADPH + NAD+ <=> NADP+ + NADH (R00112, EC 1.6.1.1). Catalysed by NAD(P) transhydrogenase: X557_05010.
* Nicotinamide D-ribonucleotide <=> Nicotinamide. Nicotinamide D-ribonucleotide + Diphosphate <=> Nicotinamide + 5-Phospho-alpha-D-ribose 1-diphosphate (R01271, EC 2.4.2.12). Catalysed by nicotinamide phosphoribosyltransferase: X557_03080.
* Nicotinamide-beta-riboside <=> Nicotinamide. Nicotinamide-beta-riboside + Orthophosphate <=> Nicotinamide + alpha-D-Ribose 1-phosphate (R02294, EC 2.4.2.1). Catalysed by purine-nucleoside phosphorylase: deoD.
